A KEGG organism pathway
Organism: Sphingomonas piscis (Prokaryotes > Bacteria > Alphaproteobacteria > Sphingomonas) (part 5 of 6)
The steps and any description are KEGG's general ones. This genome's genes are matched to them by orthology.

## Further reactions
CoA <=> Acyl-carrier protein. CoA + Apo-[acyl-carrier protein] <=> Adenosine 3',5'-bisphosphate + Acyl-carrier protein (R01625, EC 2.7.8.7). Catalysed by holo-[acyl-carrier protein] synthase: G7077_08215.
Pantetheine 4'-phosphate <=> Dephospho-CoA. Dephospho-CoA + H2O <=> Pantetheine 4'-phosphate + AMP (R03036, EC 3.6.1.9). Catalysed by nucleoside triphosphate diphosphatase: mazG (G7077_00270).
Acetoacetyl-CoA <=> Acetoacetate. Succinyl-CoA + Acetoacetate <=> Succinate + Acetoacetyl-CoA (R00410, EC 2.8.3.5). Catalysed by 3-oxoacid CoA-transferase subunit A: G7077_03450; 3-oxoacid CoA-transferase subunit B: G7077_03445.
(R)-3-Hydroxybutanoyl-CoA <=> Poly-beta-hydroxybutyrate. n (R)-3-Hydroxybutanoyl-CoA <=> Poly-beta-hydroxybutyrate + n CoA (R04254, EC 2.3.1.304). Catalysed by poly[(R)-3-hydroxyalkanoate] polymerase subunit PhaC: phaC (G7077_05825), G7077_11540.
Poly-beta-hydroxybutyrate <=> (R)-3-((R)-3-Hydroxybutanoyloxy)butanoate. Poly-beta-hydroxybutyrate + H2O <=> Poly[(R)-3-hydroxybutanoate]x + (R)-3-((R)-3-Hydroxybutanoyloxy)butanoate (R05118, EC 3.1.1.75). Catalysed by poly(3-hydroxybutyrate) depolymerase: G7077_01840.
Propanoyl-CoA <=> Enzyme N6-(S-propyldihydrolipoyl)lysine. Propanoyl-CoA + Enzyme N6-(dihydrolipoyl)lysine <=> CoA + Enzyme N6-(S-propyldihydrolipoyl)lysine (R10998, EC 2.3.1.168). Catalysed by 2-oxoisovalerate dehydrogenase E2 component (dihydrolipoyl transacylase): G7077_09990.
2,5-Dichloro-4-oxohex-2-enedioate <=> 2,5-Dichloro-carboxymethylenebut-2-en-4-olide. 2,5-Dichloro-carboxymethylenebut-2-en-4-olide + H2O <=> 2,5-Dichloro-4-oxohex-2-enedioate (R06835, EC 3.1.1.45). Catalysed by carboxymethylenebutenolidase: G7077_04960.
L-Glutamate <=> L-Glutamine. L-Glutamine + H2O <=> L-Glutamate + Ammonia (R00256, EC 3.5.1.2, 6.3.5.5). Catalysed by carbamoyl-phosphate synthase large subunit: carB; carbamoyl-phosphate synthase small subunit: carA; phosphoribosylformylglycinamidine synthase subunit PurQ / glutaminase: purQ.
L-Glutamate <=> D-Glutamate (R00260, EC 5.1.1.3). Catalysed by glutamate racemase: G7077_00830.
2-Oxoglutarate <=> L-Glutamate. 2 L-Glutamate + NADP+ <=> L-Glutamine + 2-Oxoglutarate + NADPH + H+ (R00114, EC 1.4.1.13). Catalysed by glutamate synthase (NADPH) large chain: gltB; glutamate synthase (NADPH) small chain: G7077_04835.
L-Glutamate <=> (S)-1-Pyrroline-5-carboxylate. (S)-1-Pyrroline-5-carboxylate + NAD+ + 2 H2O <=> L-Glutamate + NADH + H+ (R00707, EC 1.2.1.88). Catalysed by RHH-type transcriptional regulator, proline utilization regulon repressor / proline dehydrogenase / delta 1-pyrroline-5-carboxylate dehydrogenase: putA.
L-erythro-4-Hydroxyglutamate <=> L-1-Pyrroline-3-hydroxy-5-carboxylate. L-1-Pyrroline-3-hydroxy-5-carboxylate + NAD+ + 2 H2O <=> L-erythro-4-Hydroxyglutamate + NADH + H+ (R04444, EC 1.2.1.88). Catalysed by RHH-type transcriptional regulator, proline utilization regulon repressor / proline dehydrogenase / delta 1-pyrroline-5-carboxylate dehydrogenase: putA.
L-erythro-4-Hydroxyglutamate <=> L-1-Pyrroline-3-hydroxy-5-carboxylate. L-1-Pyrroline-3-hydroxy-5-carboxylate + NADP+ + 2 H2O <=> L-erythro-4-Hydroxyglutamate + NADPH + H+ (R04445, EC 1.2.1.88). Catalysed by RHH-type transcriptional regulator, proline utilization regulon repressor / proline dehydrogenase / delta 1-pyrroline-5-carboxylate dehydrogenase: putA.
L-erythro-4-Hydroxyglutamate <=> L-4-Hydroxyglutamate semialdehyde. L-erythro-4-Hydroxyglutamate + NADH + H+ <=> L-4-Hydroxyglutamate semialdehyde + NAD+ + H2O (R05051, EC 1.2.1.88). Catalysed by RHH-type transcriptional regulator, proline utilization regulon repressor / proline dehydrogenase / delta 1-pyrroline-5-carboxylate dehydrogenase: putA.
Glycine <=> L-Threonine. L-Threonine <=> Glycine + Acetaldehyde (R00751, EC 4.1.2.48). Catalysed by threonine aldolase: G7077_08945.
L-Aspartate <=> D-Aspartate (R00491, EC 5.1.1.13). Catalysed by aspartate racemase: G7077_12580.
Pyruvate <=> (S)-Lactate. (S)-Lactate + 2 Ferricytochrome c <=> Pyruvate + 2 Ferrocytochrome c + 2 H+ (R00196, EC 1.1.2.3). Catalysed by L-lactate dehydrogenase (cytochrome): lldD (G7077_04980).
Acetate <=> Acetyl adenylate. ATP + Acetate <=> Diphosphate + Acetyl adenylate (R00316, EC 6.2.1.1). Catalysed by acetyl-CoA synthetase: acs.
Acetyl adenylate <=> Acetyl-CoA. Acetyl adenylate + CoA <=> AMP + Acetyl-CoA (R00236, EC 6.2.1.1). Catalysed by acetyl-CoA synthetase: acs.
alpha-D-Ribose 1,2-cyclic phosphate 5-phosphate <=> D-Ribose 1,5-bisphosphate. alpha-D-Ribose 1,2-cyclic phosphate 5-phosphate + H2O <=> D-Ribose 1,5-bisphosphate (R10205, EC 3.1.4.55). Catalysed by phosphoribosyl 1,2-cyclic phosphate phosphodiesterase: G7077_00255.
Pyruvate <=> (R)-Lactate. (R)-Lactate + NAD+ <=> Pyruvate + NADH + H+ (R00704, EC 1.1.1.28). Catalysed by D-lactate dehydrogenase: G7077_06965.
Pyruvate <=> L-Cysteine. L-Cysteine + H2O <=> Hydrogen sulfide + Pyruvate + Ammonia (R00782, EC 4.4.1.13). Catalysed by cysteine-S-conjugate beta-lyase: metC.
L-Cystine <=> Thiocysteine. L-Cystine + H2O <=> Pyruvate + Ammonia + Thiocysteine (R02408, EC 4.4.1.13). Catalysed by cysteine-S-conjugate beta-lyase: metC.
D-Alanine <=> D-Alanyl-D-alanine. ATP + 2 D-Alanine <=> ADP + Orthophosphate + D-Alanyl-D-alanine (R01150, EC 6.3.2.4). Catalysed by D-alanine-D-alanine ligase: G7077_10295.
Pyruvate <=> Mercaptopyruvate. Mercaptopyruvate + Thioredoxin <=> Hydrogen sulfide + Pyruvate + Thioredoxin disulfide (R03105, EC 2.8.1.2). Catalysed by thiosulfate/3-mercaptopyruvate sulfurtransferase: G7077_09845.
Pyruvate <=> Acetate. Pyruvate + Ubiquinone + H2O <=> Acetate + Ubiquinol + CO2 (R03145, EC 1.2.5.1). Catalysed by pyruvate dehydrogenase (quinone): G7077_04330.
L-Cysteine + [Enzyme]-cysteine <=> [Enzyme]-S-sulfanylcysteine. [Enzyme]-cysteine + L-Cysteine <=> [Enzyme]-S-sulfanylcysteine + L-Alanine (R07460, EC 2.8.1.7). Catalysed by cysteine desulfurase: G7077_00365, G7077_00370.
Phosphoenolpyruvate <=> Pyruvate. Nucleoside triphosphate + Pyruvate <=> NDP + Phosphoenolpyruvate (R02320, EC 2.7.1.40). Catalysed by pyruvate kinase: pyk.
Oxaloacetate <=> L-Aspartate. L-Aspartate + H2O + Oxygen <=> Oxaloacetate + Ammonia + Hydrogen peroxide (R00357, EC 1.4.3.16). Catalysed by L-aspartate oxidase: nadB.
2-Oxoglutarate <=> Succinyl-CoA. 2-Oxoglutarate + CoA + NAD+ <=> Succinyl-CoA + CO2 + NADH + H+ (R08549, EC 1.2.1.105). Catalysed by 2-oxoglutarate dehydrogenase E1 component: G7077_10440; dihydrolipoyl dehydrogenase: lpdA; 2-oxoglutarate dehydrogenase E2 component (dihydrolipoamide succinyltransferase): odhB.
D-Glutamate <=> D-Glutamine. D-Glutamine + H2O <=> D-Glutamate + Ammonia (R01579, EC 3.5.1.2). Catalysed by phosphoribosylformylglycinamidine synthase subunit PurQ / glutaminase: purQ.
2-Methylprop-2-enoyl-CoA <=> (S)-3-Hydroxyisobutyryl-CoA. 2-Methylprop-2-enoyl-CoA + H2O <=> (S)-3-Hydroxyisobutyryl-CoA (R04224, EC 4.2.1.17). Catalysed by enoyl-CoA hydratase: G7077_04190.
(S)-3-Hydroxyisobutyrate <=> (S)-Methylmalonate semialdehyde. (S)-3-Hydroxyisobutyrate + NAD+ <=> (S)-Methylmalonate semialdehyde + NADH + H+ (R05066, EC 1.1.1.31). Catalysed by 3-hydroxyisobutyrate dehydrogenase: mmsB (G7077_04195).
(S)-Methylmalonate semialdehyde <=> Propanoyl-CoA. (S)-Methylmalonate semialdehyde + CoA + NAD+ <=> Propanoyl-CoA + CO2 + NADH + H+ (R00935, EC 1.2.1.27). Catalysed by malonate-semialdehyde dehydrogenase (acetylating) / methylmalonate-semialdehyde dehydrogenase: G7077_04165.
2-Methylpropanoyl-CoA <=> [Dihydrolipoyllysine-residue (2-methylpropanoyl)transferase] S-(2-methylpropanoyl)dihydrolipoyllysine. 2-Methylpropanoyl-CoA + Enzyme N6-(dihydrolipoyl)lysine <=> CoA + [Dihydrolipoyllysine-residue (2-methylpropanoyl)transferase] S-(2-methylpropanoyl)dihydrolipoyllysine (R02662, EC 2.3.1.168). Catalysed by 2-oxoisovalerate dehydrogenase E2 component (dihydrolipoyl transacylase): G7077_09990.
Phenylpyruvate <=> 2-Hydroxyphenylacetate. Phenylpyruvate + Oxygen <=> 2-Hydroxyphenylacetate + CO2 (R01372, EC 1.13.11.27). Catalysed by 4-hydroxyphenylpyruvate dioxygenase: hppD.
2-Phenylacetamide <=> Phenylacetic acid. 2-Phenylacetamide + H2O <=> Phenylacetic acid + Ammonia (R02540, EC 3.5.1.4). Catalysed by amidase: G7077_07790.
L-Phenylalanine <=> 2-Phenylacetamide. L-Phenylalanine + Oxygen <=> 2-Phenylacetamide + CO2 (R00698, EC 1.11.1.21). Catalysed by catalase-peroxidase: katG (G7077_03760).
L-Phenylalanine <=> L-Tyrosine. Tetrahydrobiopterin + L-Phenylalanine + Oxygen <=> Dihydrobiopterin + L-Tyrosine + H2O (R01795, EC 1.14.16.1). Catalysed by phenylalanine-4-hydroxylase: G7077_04690, G7077_09775.
Mandelonitrile <=> Prunasin. Prunasin + H2O <=> Mandelonitrile + D-Glucose (R02558, EC 3.2.1.21). Catalysed by beta-glucosidase: G7077_00015, G7077_04015.
Prunasin <=> Amygdalin. Prunasin + D-Glucose <=> Amygdalin + H2O (R02985, EC 3.2.1.21). Catalysed by beta-glucosidase: G7077_00015, G7077_04015.
Quercetin <=> Isoquercitrin. Isoquercitrin + H2O <=> Quercetin + beta-D-Glucose (R13065, EC 3.2.1.21). Catalysed by beta-glucosidase: G7077_00015, G7077_04015.
Feruloyl-CoA <=> 4-Hydroxy-3-methoxyphenyl-beta-hydroxypropanoyl-CoA. Feruloyl-CoA + H2O <=> 4-Hydroxy-3-methoxyphenyl-beta-hydroxypropanoyl-CoA (R05772, EC 4.1.2.61). Catalysed by feruloyl-CoA hydratase/lyase: G7077_01560.
4-Hydroxy-3-methoxyphenyl-beta-hydroxypropanoyl-CoA <=> 4-Hydroxy-3-methoxy-benzaldehyde. 4-Hydroxy-3-methoxyphenyl-beta-hydroxypropanoyl-CoA <=> 4-Hydroxy-3-methoxy-benzaldehyde + Acetyl-CoA (R05773, EC 4.1.2.61). Catalysed by feruloyl-CoA hydratase/lyase: G7077_01560.
4-Coumaryl alcohol <=> p-Hydroxyphenyl lignin (R04007, EC 1.11.1.21). Catalysed by catalase-peroxidase: katG.
Coniferyl alcohol <=> Guaiacyl lignin (R02596, EC 1.11.1.21). Catalysed by catalase-peroxidase: katG.
Sinapyl alcohol <=> Syringyl lignin (R03919, EC 1.11.1.21). Catalysed by catalase-peroxidase: katG.
Itaconate <=> Itaconyl-CoA. ATP + Itaconate + CoA <=> ADP + Orthophosphate + Itaconyl-CoA (R02404, EC 6.2.1.5). Catalysed by succinyl-CoA synthetase alpha subunit: sucD; succinyl-CoA synthetase beta subunit: sucC.
GTP <=> GMP. GTP + H2O <=> GMP + Diphosphate (R00426, EC 3.6.1.9). Catalysed by nucleoside triphosphate diphosphatase: mazG.
GTP <=> Guanosine 3'-diphosphate 5'-triphosphate. ATP + GTP <=> AMP + Guanosine 3'-diphosphate 5'-triphosphate (R00429, EC 2.7.6.5). Catalysed by GTP diphosphokinase / guanosine-3',5'-bis(diphosphate) 3'-diphosphatase: G7077_06215.
Guanosine 3'-diphosphate 5'-triphosphate <=> Guanosine 3',5'-bis(diphosphate). Guanosine 3'-diphosphate 5'-triphosphate + H2O <=> Guanosine 3',5'-bis(diphosphate) + Orthophosphate (R03409, EC 3.6.1.11, 3.6.1.40). Catalysed by exopolyphosphatase / guanosine-5'-triphosphate,3'-diphosphate pyrophosphatase: G7077_10940.
Guanosine 3',5'-bis(diphosphate) <=> GDP. Guanosine 3',5'-bis(diphosphate) + H2O <=> GDP + Diphosphate (R00336, EC 3.1.7.2). Catalysed by GTP diphosphokinase / guanosine-3',5'-bis(diphosphate) 3'-diphosphatase: G7077_06215.
GDP <=> GTP. GTP + Pyruvate <=> GDP + Phosphoenolpyruvate (R00430, EC 2.7.1.40). Catalysed by pyruvate kinase: pyk.
Xanthosine 5'-phosphate <=> Xanthosine. Xanthosine 5'-phosphate + H2O <=> Xanthosine + Orthophosphate (R02719, EC 3.1.3.5). Catalysed by 5'-nucleotidase: G7077_00910.
dGTP <=> dGMP. dGTP + H2O <=> dGMP + Diphosphate (R01855, EC 3.6.1.-). Catalysed by XTP/dITP diphosphohydrolase: rdgB (G7077_12085).
dGTP <=> Deoxyguanosine. dGTP + H2O <=> Deoxyguanosine + Triphosphate (R01856, EC 3.1.5.1). Catalysed by dGTPase: G7077_10320.
Deoxyguanosine <=> dGMP. dGMP + H2O <=> Deoxyguanosine + Orthophosphate (R01968, EC 3.1.3.5). Catalysed by 5'-nucleotidase: G7077_00910.
Dihydrofolate <=> Folate. Dihydrofolate + NAD+ <=> Folate + NADH + H+ (R02235, EC 1.5.1.3). Catalysed by dihydrofolate reductase: G7077_10785.
Folate <=> Tetrahydrofolate. Tetrahydrofolate + 2 NAD+ <=> Folate + 2 NADH + 2 H+ (R00937, EC 1.5.1.3). Catalysed by dihydrofolate reductase: G7077_10785.
Tetrahydrofolate <=> 10-Formyltetrahydrofolate. 10-Formyltetrahydrofolate + H2O <=> Formate + Tetrahydrofolate (R00944, EC 3.5.1.10). Catalysed by formyltetrahydrofolate deformylase: purU (G7077_01495).
Folinic acid <=> 5,10-Methenyltetrahydrofolate. ATP + Folinic acid + H+ <=> ADP + Orthophosphate + 5,10-Methenyltetrahydrofolate (R02301, EC 6.3.3.2). Catalysed by 5-formyltetrahydrofolate cyclo-ligase: G7077_13260.
Tetrahydrofolate <=> 5,10-Methenyltetrahydrofolate. 5'-Phosphoribosylglycinamide + 5,10-Methenyltetrahydrofolate + H2O <=> 5'-Phosphoribosyl-N-formylglycinamide + Tetrahydrofolate (R04326, EC 2.1.2.2). Catalysed by phosphoribosylglycinamide formyltransferase 1: G7077_13680.
Folate <=> Tetrahydrofolate. Tetrahydrofolate + 2 NADP+ <=> Folate + 2 NADPH + 2 H+ (R00940, EC 1.5.1.3). Catalysed by dihydrofolate reductase: G7077_10785.
Dihydrofolate <=> Folate. Dihydrofolate + NADP+ <=> Folate + NADPH + H+ (R02236, EC 1.5.1.3). Catalysed by dihydrofolate reductase: G7077_10785.
Thiosulfate <=> Sulfite. Thiosulfate + Cyanide ion <=> Sulfite + Thiocyanate (R01931, EC 2.8.1.1). Catalysed by thiosulfate/3-mercaptopyruvate sulfurtransferase: G7077_09845.
AMP <=> Adenine. AMP + H2O <=> Adenine + D-Ribose 5-phosphate (R00182, EC 3.2.2.4). Catalysed by AMP nucleosidase: G7077_00905.
Adenosine <=> Adenine. Adenosine + Orthophosphate <=> Adenine + alpha-D-Ribose 1-phosphate (R01561, EC 2.4.2.1). Catalysed by purine-nucleoside/S-methyl-5'-thioadenosine phosphorylase / adenosine deaminase: pgeF.
ATP <=> AMP. ATP + H2O <=> AMP + Diphosphate (R00087, EC 3.6.1.9). Catalysed by nucleoside triphosphate diphosphatase: mazG.
dATP <=> dADP. dATP + Pyruvate <=> dADP + Phosphoenolpyruvate (R01138, EC 2.7.1.40). Catalysed by pyruvate kinase: pyk.
dADP <=> dAMP. ATP + dAMP <=> ADP + dADP (R01547, EC 2.7.4.3). Catalysed by adenylate kinase: G7077_10780.
dAMP <=> Deoxyadenosine. dAMP + H2O <=> Deoxyadenosine + Orthophosphate (R02088, EC 3.1.3.5). Catalysed by 5'-nucleotidase: G7077_00910.
L-Methionine <=> Methanethiol. L-Methionine + H2O <=> Methanethiol + Ammonia + 2-Oxobutanoate (R00654, EC 4.4.1.11). Catalysed by methionine-gamma-lyase: G7077_09055.
L-Methionine <=> L-Methionine S-oxide. L-Methionine + Thioredoxin disulfide + H2O <=> L-Methionine S-oxide + Thioredoxin (R02025, EC 1.8.4.14). Catalysed by L-methionine (R)-S-oxide reductase: G7077_10585.
Cob(I)yrinate a,c diamide <=> Adenosyl cobyrinate a,c diamide. Cob(I)yrinate a,c diamide + ATP <=> Adenosyl cobyrinate a,c diamide + Triphosphate (R05220, EC 2.5.1.17). Catalysed by cob(I)alamin adenosyltransferase: G7077_05955.
Dimethylallyl diphosphate <=> tRNA containing 6-isopentenyladenosine. Dimethylallyl diphosphate + tRNA adenine <=> Diphosphate + tRNA containing 6-isopentenyladenosine (R01122, EC 2.5.1.75). Catalysed by tRNA dimethylallyltransferase: miaA (G7077_12195).
3-Methyl-2-oxobutanoic acid <=> L-Valine. L-Valine + H2O + NAD+ <=> 3-Methyl-2-oxobutanoic acid + Ammonia + NADH + H+ (R01434, EC 1.4.1.9). Catalysed by leucine dehydrogenase: G7077_13780.
3-Methyl-2-oxobutanoic acid <=> [Dihydrolipoyllysine-residue (2-methylpropanoyl)transferase] S-(2-methylpropanoyl)dihydrolipoyllysine. 3-Methyl-2-oxobutanoic acid + Enzyme N6-(lipoyl)lysine <=> [Dihydrolipoyllysine-residue (2-methylpropanoyl)transferase] S-(2-methylpropanoyl)dihydrolipoyllysine + CO2 (R01701, EC 1.2.4.4). Catalysed by 2-oxoisovalerate dehydrogenase E1 component subunit alpha: G7077_10000; 2-oxoisovalerate dehydrogenase E1 component subunit beta: G7077_09995.
2-Oxobutanoate <=> 2-(alpha-Hydroxypropyl)thiamine diphosphate. 2-Oxobutanoate + Thiamin diphosphate <=> 2-(alpha-Hydroxypropyl)thiamine diphosphate + CO2 (R10996, EC 1.2.4.4). Catalysed by 2-oxoisovalerate dehydrogenase E1 component subunit alpha: G7077_10000; 2-oxoisovalerate dehydrogenase E1 component subunit beta: G7077_09995.
2-(alpha-Hydroxypropyl)thiamine diphosphate <=> Enzyme N6-(S-propyldihydrolipoyl)lysine. 2-(alpha-Hydroxypropyl)thiamine diphosphate + Enzyme N6-(lipoyl)lysine <=> Enzyme N6-(S-propyldihydrolipoyl)lysine + Thiamin diphosphate (R10997, EC 1.2.4.4). Catalysed by 2-oxoisovalerate dehydrogenase E1 component subunit alpha: G7077_10000; 2-oxoisovalerate dehydrogenase E1 component subunit beta: G7077_09995.
(S)-3-Methyl-2-oxopentanoic acid <=> L-Isoleucine. L-Isoleucine + NAD+ + H2O <=> (S)-3-Methyl-2-oxopentanoic acid + Ammonia + NADH + H+ (R02196, EC 1.4.1.9). Catalysed by leucine dehydrogenase: G7077_13780.
(S)-3-Methyl-2-oxopentanoic acid <=> [Dihydrolipoyllysine-residue (2-methylpropanoyl)transferase] S-(2-methylbutanoyl)dihydrolipoyllysine. (S)-3-Methyl-2-oxopentanoic acid + Enzyme N6-(lipoyl)lysine <=> [Dihydrolipoyllysine-residue (2-methylpropanoyl)transferase] S-(2-methylbutanoyl)dihydrolipoyllysine + CO2 (R04225, EC 1.2.4.4). Catalysed by 2-oxoisovalerate dehydrogenase E1 component subunit alpha: G7077_10000; 2-oxoisovalerate dehydrogenase E1 component subunit beta: G7077_09995.
(S)-2-Methylbutanoyl-CoA <=> [Dihydrolipoyllysine-residue (2-methylpropanoyl)transferase] S-(2-methylbutanoyl)dihydrolipoyllysine. (S)-2-Methylbutanoyl-CoA + Enzyme N6-(dihydrolipoyl)lysine <=> CoA + [Dihydrolipoyllysine-residue (2-methylpropanoyl)transferase] S-(2-methylbutanoyl)dihydrolipoyllysine (R03174, EC 2.3.1.168). Catalysed by 2-oxoisovalerate dehydrogenase E2 component (dihydrolipoyl transacylase): G7077_09990.
alpha-D-Glucose <=> D-Fructose (R00878, EC 5.3.1.5). Catalysed by xylose isomerase: xylA (G7077_03960).
D-Fructose <=> D-Fructose 6-phosphate. ATP + D-Fructose <=> ADP + D-Fructose 6-phosphate (R00760, EC 2.7.1.4). Catalysed by fructokinase: G7077_04060.
D-Fructose 1-phosphate <=> Glycerone phosphate. D-Fructose 1-phosphate <=> Glycerone phosphate + D-Glyceraldehyde (R02568, EC 4.1.2.13). Catalysed by fructose-bisphosphate aldolase, class I: G7077_13300.
D-Mannose <=> D-Mannose 6-phosphate. Protein N(pi)-phospho-L-histidine + D-Mannose <=> Protein histidine + D-Mannose 6-phosphate (R02630, EC 2.7.1.191). Catalysed by mannose PTS system EIIA component: G7077_13585.
alpha-D-Glucose <=> beta-D-Glucose (R01602, EC 5.1.3.3). Catalysed by aldose 1-epimerase: G7077_04035, G7077_08490.
beta-D-Glucose <=> beta-D-Glucose 6-phosphate. ATP + beta-D-Glucose <=> ADP + beta-D-Glucose 6-phosphate (R01600, EC 2.7.1.2). Catalysed by glucokinase: glk, G7077_08095, G7077_10465.
CTP <=> CMP. CTP + H2O <=> CMP + Diphosphate (R00515, EC 3.6.1.9, 3.6.1.-). Catalysed by nucleoside triphosphate diphosphatase: mazG; nucleoside triphosphate pyrophosphatase: maf (G7077_06470), maf (G7077_07140).
CMP <=> Cytidine. CMP + H2O <=> Cytidine + Orthophosphate (R00511, EC 3.1.3.5). Catalysed by 5'-nucleotidase: G7077_00910.
Cytidine <=> Uridine. Cytidine + H2O <=> Uridine + Ammonia (R01878, EC 3.5.4.5). Catalysed by cytidine deaminase: cdd (G7077_00920).
CDP <=> CMP. ATP + CMP <=> ADP + CDP (R00512, EC 2.7.4.25). Catalysed by CMP/dCMP kinase: G7077_03855.
dCTP <=> dUTP. dCTP + H2O <=> dUTP + Ammonia (R02325, EC 3.5.4.13). Catalysed by dCTP deaminase: G7077_04135.
dUDP <=> dUMP. ATP + dUMP <=> ADP + dUDP (R02098, EC 2.7.4.9). Catalysed by dTMP kinase: tmk.
L-Serine <=> 5,10-Methylenetetrahydromethanopterin. L-Serine + 5,6,7,8-Tetrahydromethanopterin <=> 5,10-Methylenetetrahydromethanopterin + Glycine + H2O (R09099, EC 2.1.2.1). Catalysed by glycine hydroxymethyltransferase: G7077_00850.
N-Acetyl-D-glucosamine <=> N-Acetyl-alpha-D-glucosamine 1-phosphate. N-Acetyl-D-glucosamine + ATP <=> N-Acetyl-alpha-D-glucosamine 1-phosphate + ADP (R08968, EC 2.7.1.162, 2.7.1.-). Catalysed by N-acetylmuramate 1-kinase: G7077_13125.
Chitobiose <=> N-Acetyl-D-glucosamine. Chitobiose + H2O <=> 2 N-Acetyl-D-glucosamine (R00022, EC 3.2.1.52). Catalysed by beta-N-acetylhexosaminidase: nagZ (G7077_10340); hexosaminidase: G7077_06420.
Uroporphyrinogen I <=> Coproporphyrinogen I. Uroporphyrinogen I <=> Coproporphyrinogen I + 4 CO2 (R04972, EC 4.1.1.37). Catalysed by uroporphyrinogen decarboxylase: G7077_07135.
Heme <=> Heme O. Heme + H2O + trans,trans-Farnesyl diphosphate <=> Heme O + Diphosphate (R07411, EC 2.5.1.141). Catalysed by heme o synthase: G7077_08560.
Heme O <=> Heme A. Heme O + H2O + 2 Acceptor <=> Heme A + 2 Reduced acceptor (R07412, EC 1.17.99.9). Catalysed by heme a synthase: G7077_01425.
Hydroxyproline <=> L-1-Pyrroline-3-hydroxy-5-carboxylate. Hydroxyproline + NAD+ <=> L-1-Pyrroline-3-hydroxy-5-carboxylate + NADH + H+ (R03291, EC 1.5.1.2). Catalysed by pyrroline-5-carboxylate reductase: G7077_02180.
Hydroxyproline <=> L-1-Pyrroline-3-hydroxy-5-carboxylate. Hydroxyproline + NADP+ <=> L-1-Pyrroline-3-hydroxy-5-carboxylate + NADPH + H+ (R03293, EC 1.5.1.2). Catalysed by pyrroline-5-carboxylate reductase: G7077_02180.
UMP <=> UTP. UTP + H2O <=> UMP + Diphosphate (R00662, EC 3.6.1.9, 3.6.1.-). Catalysed by nucleoside triphosphate diphosphatase: mazG; nucleoside triphosphate pyrophosphatase: maf.
UMP <=> Uridine. UMP + H2O <=> Uridine + Orthophosphate (R00963, EC 3.1.3.5). Catalysed by 5'-nucleotidase: G7077_00910.
Thiamin diphosphate <=> Thiamin triphosphate. Thiamin diphosphate + ADP <=> Thiamin triphosphate + AMP (R11319, EC 2.7.4.3). Catalysed by adenylate kinase: G7077_10780.
Inositol 1-phosphate <=> myo-Inositol. Inositol 1-phosphate + H2O <=> myo-Inositol + Orthophosphate (R01185, EC 3.1.3.25). Catalysed by myo-inositol-1(or 4)-monophosphatase: G7077_13340.
Triacylated phosphatidyl-myo-inositol dimannoside <=> Triacylated phosphatidyl-myo-inositol trimannoside. GDP-D-mannose + Triacylated phosphatidyl-myo-inositol dimannoside <=> GDP + Triacylated phosphatidyl-myo-inositol trimannoside (R11994, EC 2.4.1.-). Catalysed by alpha-1,6-mannosyltransferase: G7077_03420.
3,4-Dihydroxybenzoate <=> 4-Carboxy-2-hydroxymuconate semialdehyde. 3,4-Dihydroxybenzoate + Oxygen <=> 4-Carboxy-2-hydroxymuconate semialdehyde (R01632, EC 1.13.11.8). Catalysed by protocatechuate 4,5-dioxygenase, alpha chain: ligA (G7077_01515); protocatechuate 4,5-dioxygenase, beta chain: G7077_01510.
4-Hydroxybenzoate <=> 3,4-Dihydroxybenzoate. 4-Hydroxybenzoate + Oxygen + NADPH + H+ <=> 3,4-Dihydroxybenzoate + NADP+ + H2O (R01298, EC 1.14.13.2). Catalysed by p-hydroxybenzoate 3-monooxygenase: pobA (G7077_01500).
2-Polyprenyl-6-methoxyphenol <=> 2-Polyprenyl-6-methoxy-1,4-benzoquinone. 2-Polyprenyl-6-methoxyphenol + Oxygen <=> 2-Polyprenyl-6-methoxy-1,4-benzoquinone + H2O (R08773, EC 1.14.13.-). Catalysed by 2-octaprenyl-6-methoxyphenol hydroxylase: G7077_07025.
2-Polyprenyl-3-methyl-6-methoxy-1,4-benzoquinone <=> 2-Polyprenyl-3-methyl-5-hydroxy-6-methoxy-1,4-benzoquinone. 2-Polyprenyl-3-methyl-6-methoxy-1,4-benzoquinone + Reduced acceptor + Oxygen <=> 2-Polyprenyl-3-methyl-5-hydroxy-6-methoxy-1,4-benzoquinone + Acceptor + H2O (R08775, EC 1.14.13.-). Catalysed by 3-demethoxyubiquinol 3-hydroxylase: G7077_05245.
Links Ubiquinol and Ubiquinone. 2 Ubiquinol + Oxygen + 4 H+ <=> 2 Ubiquinone + 2 H2O + 4 H+ (R11325, EC 7.1.1.7). Catalysed by cytochrome bd ubiquinol oxidase subunit I: G7077_05880.
meso-2,6-Diaminoheptanedioate <=> UDP-N-acetylmuramoyl-L-alanyl-gamma-D-glutamyl-meso-2,6-diaminopimelate. ATP + UDP-N-acetylmuramoyl-L-alanyl-D-glutamate + meso-2,6-Diaminoheptanedioate <=> ADP + Orthophosphate + UDP-N-acetylmuramoyl-L-alanyl-gamma-D-glutamyl-meso-2,6-diaminopimelate (R02788, EC 6.3.2.13). Catalysed by UDP-N-acetylmuramoyl-L-alanyl-D-glutamate--2,6-diaminopimelate ligase: G7077_10255.
UDP-N-acetylmuramoyl-L-alanyl-gamma-D-glutamyl-meso-2,6-diaminopimelate <=> UDP-N-acetylmuramoyl-L-alanyl-D-glutamyl-6-carboxy-L-lysyl-D-alanyl-D-alanine. ATP + UDP-N-acetylmuramoyl-L-alanyl-gamma-D-glutamyl-meso-2,6-diaminopimelate + D-Alanyl-D-alanine <=> ADP + Orthophosphate + UDP-N-acetylmuramoyl-L-alanyl-D-glutamyl-6-carboxy-L-lysyl-D-alanyl-D-alanine (R04617, EC 6.3.2.10). Catalysed by UDP-N-acetylmuramoyl-tripeptide--D-alanyl-D-alanine ligase: G7077_10260.
UDP-N-acetylmuramoyl-L-alanyl-D-glutamyl-6-carboxy-L-lysyl-D-alanyl-D-alanine <=> Undecaprenyl-diphospho-N-acetylmuramoyl-L-alanyl-D-glutamyl-meso-2,6-diaminopimeloyl-D-alanyl-D-alanine. UDP-N-acetylmuramoyl-L-alanyl-D-glutamyl-6-carboxy-L-lysyl-D-alanyl-D-alanine + di-trans,poly-cis-Undecaprenyl phosphate <=> UMP + Undecaprenyl-diphospho-N-acetylmuramoyl-L-alanyl-D-glutamyl-meso-2,6-diaminopimeloyl-D-alanyl-D-alanine (R05630, EC 2.7.8.13). Catalysed by phospho-N-acetylmuramoyl-pentapeptide-transferase: G7077_10265.
Undecaprenyl-diphospho-N-acetylmuramoyl-L-alanyl-D-glutamyl-meso-2,6-diaminopimeloyl-D-alanyl-D-alanine <=> Undecaprenyl-diphospho-N-acetylmuramoyl-(N-acetylglucosamine)-L-alanyl-D-glutamyl-meso-2,6-diaminopimeloyl-D-alanyl-D-alanine. Undecaprenyl-diphospho-N-acetylmuramoyl-L-alanyl-D-glutamyl-meso-2,6-diaminopimeloyl-D-alanyl-D-alanine + UDP-N-acetyl-alpha-D-glucosamine <=> Undecaprenyl-diphospho-N-acetylmuramoyl-(N-acetylglucosamine)-L-alanyl-D-glutamyl-meso-2,6-diaminopimeloyl-D-alanyl-D-alanine + UDP (R05032, EC 2.4.1.227). Catalysed by UDP-N-acetylglucosamine--N-acetylmuramyl-(pentapeptide) pyrophosphoryl-undecaprenol N-acetylglucosamine transferase: murG (G7077_10280).
UDP-glucose <=> D-Glucose 1-phosphate. UDP-glucose + H2O <=> UMP + D-Glucose 1-phosphate (R00287, EC 3.6.1.9). Catalysed by nucleoside triphosphate diphosphatase: mazG.
Sucrose <=> D-Glucose + D-Fructose. Sucrose + H2O <=> D-Fructose + D-Glucose (R00801, EC 3.2.1.20). Catalysed by alpha-glucosidase: G7077_03790, G7077_05470.
Cellobiose <=> D-Glucose. Cellobiose + H2O <=> 2 D-Glucose (R00306, EC 3.2.1.21). Catalysed by beta-glucosidase: G7077_00015, G7077_04015.
Cellulose <=> Cellodextrin. Cellulose + H2O <=> Cellulose + Cellodextrin (R11307, EC 3.2.1.4). Catalysed by endoglucanase: G7077_02025, G7077_04030, G7077_04040.
Cellodextrin <=> Cellobiose. Cellodextrin + (n-2) H2O <=> (n-2) D-Glucose + Cellobiose (R02887, EC 3.2.1.21). Catalysed by beta-glucosidase: G7077_00015, G7077_04015.
Cellodextrin <=> Cellobiose (R11308, EC 3.2.1.4). Catalysed by endoglucanase: G7077_02025, G7077_04030, G7077_04040.
beta-D-Glucoside <=> D-Glucose. beta-D-Glucoside + H2O <=> D-Glucose + ROH (R03527, EC 3.2.1.21). Catalysed by beta-glucosidase: G7077_00015, G7077_04015.
O-Succinyl-L-homoserine <=> 2-Oxobutanoate. O-Succinyl-L-homoserine + H2O <=> 2-Oxobutanoate + Succinate + Ammonia (R00999, EC 2.5.1.48). Catalysed by cystathionine gamma-synthase: G7077_09890.
O-Succinyl-L-homoserine <=> L-Homocysteine. O-Succinyl-L-homoserine + Hydrogen sulfide <=> L-Homocysteine + Succinate (R01288, EC 2.5.1.48). Catalysed by cystathionine gamma-synthase: G7077_09890.
(Indol-3-yl)acetamide <=> Indole-3-acetate. (Indol-3-yl)acetamide + H2O <=> Indole-3-acetate + Ammonia (R03096, EC 3.5.1.4). Catalysed by amidase: G7077_07790.
3-Hydroxyanthranilate <=> Cinnavalininate. 2 3-Hydroxyanthranilate + 4 Oxygen <=> Cinnavalininate + 2 Superoxide + 2 Hydrogen peroxide + 2 H+ (R02670, EC 1.11.1.21). Catalysed by catalase-peroxidase: katG.
Nicotinate D-ribonucleotide <=> Deamino-NAD+. Deamino-NAD+ + H2O <=> AMP + Nicotinate D-ribonucleotide (R03004, EC 3.6.1.9). Catalysed by nucleoside triphosphate diphosphatase: mazG.
Nicotinate D-ribonucleotide <=> Nicotinate D-ribonucleoside. Nicotinate D-ribonucleotide + H2O <=> Nicotinate D-ribonucleoside + Orthophosphate (R03346, EC 3.1.3.5). Catalysed by 5'-nucleotidase: G7077_00910.
NAD+ <=> NADP+. ATP + NAD+ <=> ADP + NADP+ (R00104, EC 2.7.1.23). Catalysed by NAD+ kinase: G7077_13170.
NAD+ <=> Nicotinamide. NAD+ + Histone N6-acetyl-L-lysine + H2O <=> Nicotinamide + Histone-L-lysine + O-Acetyl-ADP-ribose + H+ (R10633, EC 2.3.1.286). Catalysed by NAD-dependent protein deacetylase/lipoamidase: G7077_11970.
NAD+ <=> Nicotinamide. NAD+ + Protein N6-acetyl-L-lysine + H2O <=> Nicotinamide + Protein lysine + O-Acetyl-ADP-ribose + H+ (R10634, EC 2.3.1.286). Catalysed by NAD-dependent protein deacetylase/lipoamidase: G7077_11970.
NAD+ <=> NADP+. NADPH + NAD+ + H+ <=> NADP+ + NADH + H+ (R13176, EC 7.1.1.1). Catalysed by proton-translocating NAD(P)+ transhydrogenase subunit alpha: G7077_12550, G7077_12570; proton-translocating NAD(P)+ transhydrogenase subunit beta: G7077_12575.
dGDP <=> dGTP. dGTP + Pyruvate <=> dGDP + Phosphoenolpyruvate (R01858, EC 2.7.1.40). Catalysed by pyruvate kinase: pyk.
dGDP <=> dGMP. ATP + dGMP <=> ADP + dGDP (R02090, EC 2.7.4.8). Catalysed by guanylate kinase: gmk.
dCDP <=> dCMP. ATP + dCMP <=> ADP + dCDP (R01665, EC 2.7.4.25). Catalysed by CMP/dCMP kinase: G7077_03855.
4-Methyl-2-oxopentanoate <=> L-Leucine. L-Leucine + H2O + NAD+ <=> 4-Methyl-2-oxopentanoate + Ammonia + NADH + H+ (R01088, EC 1.4.1.9). Catalysed by leucine dehydrogenase: G7077_13780.
Links Enzyme N6-(lipoyl)lysine + 4-Methyl-2-oxopentanoate and [Dihydrolipoyllysine-residue (2-methylpropanoyl)transferase] S-(3-methylbutanoyl)dihydrolipoyllysine. 4-Methyl-2-oxopentanoate + Enzyme N6-(lipoyl)lysine <=> [Dihydrolipoyllysine-residue (2-methylpropanoyl)transferase] S-(3-methylbutanoyl)dihydrolipoyllysine + CO2 (R01702, EC 1.2.4.4). Catalysed by 2-oxoisovalerate dehydrogenase E1 component subunit alpha: G7077_10000; 2-oxoisovalerate dehydrogenase E1 component subunit beta: G7077_09995.
L-Alanine <=> Pyruvate. L-Alanine + NAD+ + H2O <=> Pyruvate + Ammonia + NADH + H+ (R00396, EC 1.4.1.1). Catalysed by alanine dehydrogenase: ald (G7077_13820).
L-Alanine <=> D-Alanine (R00401, EC 5.1.1.1). Catalysed by alanine racemase: alr (G7077_11900).
4-Guanidinobutanamide <=> 4-Guanidinobutanoate. 4-Guanidinobutanamide + H2O <=> 4-Guanidinobutanoate + Ammonia (R03180, EC 3.5.1.4). Catalysed by amidase: G7077_07790.
Indole <=> L-Tryptophan. L-Serine + Indole <=> L-Tryptophan + H2O (R00674, EC 4.2.1.20). Catalysed by tryptophan synthase alpha chain: trpA; tryptophan synthase beta chain: trpB.
Pyridoxal phosphate <=> Pyridoxamine phosphate. Pyridoxamine phosphate + H2O + Oxygen <=> Pyridoxal phosphate + Ammonia + Hydrogen peroxide (R00277, EC 1.4.3.5). Catalysed by pyridoxamine 5'-phosphate oxidase: pdxH.
D-Gluconic acid <=> D-Glucono-1,5-lactone. D-Glucono-1,5-lactone + H2O <=> D-Gluconic acid (R01519, EC 3.1.1.17). Catalysed by gluconolactonase: G7077_03945.
O-Phospho-L-serine <=> L-Cysteine. O-Phospho-L-serine + Hydrogen sulfide <=> L-Cysteine + Orthophosphate (R07274, EC 2.5.1.47). Catalysed by cysteine synthase: cysK.

The pathway described above: Metabolic pathways - Sphingomonas piscis
KEGG pathway spii01100
